SRR9206082.asm1 (Gibbons-Lab/2021_microbiome_course_data): Glycine and Serine Metabolism
Organism: an organism or community that the file does not name
12 reactions and 16 genes.
The model file names no subsystems; reactions are grouped by the subsystem or pathway that their identifiers have in BiGG, VMH, KEGG or MetaCyc, so a group may be only a fragment of its pathway.

reaction | equation | compartment | EC | gene rule | PMID
(S)-alpha-hydroxyglutarate dehydrogenase | (S)-2-Hydroxyglutarate + NAD+ ⇌ 2-Oxoglutarate + H+ + NADH | cytosol | 1.1.1.272, 1.1.1.399 | k141_1041_106 | -
D-serine dehydrogenase | NADP+ + D-Serine ⇌ 2-Aminomalonate semialdehyde + H+ + NADPH | cytosol | - | k141_75_11 | -
L-serine dehydrogenase | NADP+ + L-Serine ⇌ 2-Aminomalonate semialdehyde + H+ + NADPH | cytosol | 1.1.1.276 | k141_75_11 | -
Glycerate kinase | ATP + (R)-Glycerate → D-Glycerate 2-phosphate + ADP + H+ | cytosol | 2.7.1.165, 2.7.1.31 | k141_514_73 | -
Phosphoglycerate dehydrogenase | 3-Phospho-D-glycerate + NAD+ → 3-Phosphohydroxypyruvate + H+ + NADH | cytosol | 1.1.1.95 | k141_1034_64 or k141_1041_106 or k141_762_115 or k141_762_56 or (k141_1041_106 and k141_762_115) | -
Phosphoserine transaminase | 3-Phosphohydroxypyruvate + L-Glutamate → 2-Oxoglutarate + O-Phospho-L-serine | cytosol | 2.6.1.52 | k141_762_57 | -
Phosphoserine phosphatase (L-serine) | H2O + O-Phospho-L-serine → Phosphate + L-Serine | cytosol | 3.1.3.3 | k141_404_245 | -
Glycine hydroxymethyltransferase, reversible | L-Serine + 5,6,7,8-Tetrahydrofolate ⇌ Glycine + H2O + 5,10-Methylenetetrahydrofolate | cytosol | 2.1.2.1 | k141_997_70 | -
Glycine C-acetyltransferase | Acetyl-CoA + Glycine ⇌ L-2-Amino-3-oxobutanoate + CoA | cytosol | 2.3.1.29, 2.3.1.37 | k141_514_140 | -
L-serine deaminase | L-Serine → Ammonium + Pyruvate | cytosol | 4.3.1.15, 4.3.1.17, 4.3.1.19 | k141_330_20 or k141_514_17 | -
D-serine deaminase | D-Serine → Ammonium + Pyruvate | cytosol | 4.3.1.18 | k141_330_20 | -
L-threonine dehydrogenase | NAD+ + L-Threonine → L-2-Amino-3-oxobutanoate + H+ + NADH | cytosol | 1.1.1.103 | k141_1095_214 or k141_1295_35 or k141_514_141 or k141_862_82 | -

Genes: k141_1041_106, k141_75_11, k141_997_70, k141_514_140, k141_514_73, k141_1034_64, k141_762_115, k141_762_56, k141_762_57, k141_404_245, k141_330_20, k141_514_17, k141_1095_214, k141_1295_35, k141_514_141, k141_862_82